Pathway: Metabolic pathways - Eriocheir sinensis (Chinese mitten crab) (part 10 of 10)
KEGG pathway esn01100
Organism: Eriocheir sinensis (Chinese mitten crab) (Eukaryotes > Animals > other Arthropods > Crustaceans)
Derived from the reference map by orthology, which does not show that the pathway is active here.

[Further reactions]
  Phosphatidylinositol-3,4,5-trisphosphate <=> 1-Phosphatidyl-D-myo-inositol 4,5-bisphosphate. Phosphatidylinositol-3,4,5-trisphosphate + H2O <=> 1-Phosphatidyl-D-myo-inositol 4,5-bisphosphate + Orthophosphate (R04513, EC 3.1.3.67). Catalysed by phosphatidylinositol-3,4,5-trisphosphate 3-phosphatase and dual-specificity protein phosphatase PTEN: 127000654.
  Phosphatidylinositol-3,4,5-trisphosphate <=> 1-Phosphatidyl-D-myo-inositol 4,5-bisphosphate. ATP + 1-Phosphatidyl-D-myo-inositol 4,5-bisphosphate <=> ADP + Phosphatidylinositol-3,4,5-trisphosphate (R04545, EC 2.7.1.153). Catalysed by phosphatidylinositol-4,5-bisphosphate 3-kinase catalytic subunit alpha/beta/delta: Pi3K92E (126996491).
  D-Galactosyl-N-acetyl-D-galactosaminyl-(N-acetylneuraminyl)-D-galactosyl-D-glucosylceramide <=> N-Acetyl-D-galactosaminyl-(N-acetylneuraminyl)-D-galactosyl-D-glucosylceramide. D-Galactosyl-N-acetyl-D-galactosaminyl-(N-acetylneuraminyl)-D-galactosyl-D-glucosylceramide + H2O <=> N-Acetyl-D-galactosaminyl-(N-acetylneuraminyl)-D-galactosyl-D-glucosylceramide + D-Galactose (R04633, EC 3.2.1.23). Catalysed by beta-galactosidase: 127004953.
  N-Acetyl-D-galactosaminyl-(N-acetylneuraminyl)-D-galactosyl-D-glucosylceramide <=> GM3. N-Acetyl-D-galactosaminyl-(N-acetylneuraminyl)-D-galactosyl-D-glucosylceramide + H2O <=> GM3 + N-Acetyl-D-galactosamine (R04586, EC 3.2.1.52). Catalysed by hexosaminidase: 126981623, 126981624, 126981725, 126984238, 126984363, 126991198, 126995477, 127001653, 127007400, 127009228.
  5-Hydroxyindoleacetaldehyde <=> 5-Hydroxyindoleacetate. 5-Hydroxyindoleacetaldehyde + NAD+ + H2O <=> 5-Hydroxyindoleacetate + H+ + NADH (R04903, EC 1.2.1.3). Catalysed by aldehyde dehydrogenase (NAD+): 126987128, 126998479, Aldh; aldehyde dehydrogenase family 9 member A1: 126985858; aldehyde dehydrogenase family 7 member A1: Aldh7A1.
  5-Hydroxykynurenamine <=> 5-Hydroxykynurenine. 5-Hydroxykynurenamine + CO2 <=> 5-Hydroxykynurenine (R04909, EC 4.1.1.28). Catalysed by aromatic-L-amino-acid/L-tryptophan decarboxylase: 126982070.
  Se-Methyl-L-selenocysteine <=> Methaneselenol. Se-Methyl-L-selenocysteine + H2O <=> Pyruvate + Ammonia + Methaneselenol (R09366, EC 4.4.1.1, 4.4.1.13). Catalysed by kynurenine---oxoglutarate transaminase / cysteine-S-conjugate beta-lyase / glutamine---phenylpyruvate transaminase: Kyat; cystathionine gamma-lyase: Cth.
  L-Selenocystathionine <=> Selenohomocysteine. L-Selenocystathionine + H2O <=> Selenohomocysteine + Ammonia + Pyruvate (R04941, EC 4.4.1.13). Catalysed by kynurenine---oxoglutarate transaminase / cysteine-S-conjugate beta-lyase / glutamine---phenylpyruvate transaminase: Kyat.
  Selenohomocysteine <=> L-Selenomethionine. Selenohomocysteine + 5-Methyltetrahydropteroyltri-L-glutamate <=> L-Selenomethionine + Tetrahydropteroyltri-L-glutamate (R09365, EC 2.1.1.13). Catalysed by 5-methyltetrahydrofolate--homocysteine methyltransferase: 126998938.
  L-Selenomethionine <=> Methaneselenol. L-Selenomethionine + H2O <=> Methaneselenol + Ammonia + 2-Oxobutanoate (R04770, EC 4.4.1.1). Catalysed by cystathionine gamma-lyase: Cth.
  L-Selenomethionine <=> Selenomethionyl-tRNA(Met). ATP + L-Selenomethionine + tRNA(Met) <=> AMP + Diphosphate + Selenomethionyl-tRNA(Met) (R04773, EC 6.1.1.10). Catalysed by methionyl-tRNA synthetase: 126996223.
  D-Urobilinogen <=> Bilirubin beta-diglucuronide. Bilirubin beta-diglucuronide + 2 H2O + 3 Reduced acceptor <=> D-Urobilinogen + 2 D-Glucuronate + 3 Acceptor (R04979, EC 3.2.1.31). Catalysed by beta-glucuronidase: 126985750.
  GA1 <=> GA2. GA1 + H2O <=> GA2 + D-Galactose (R05112, EC 3.2.1.23). Catalysed by beta-galactosidase: 127004953.
  GA2 <=> Lactosylceramide. GA2 + H2O <=> Lactosylceramide + N-Acetyl-D-galactosamine (R03492, EC 3.2.1.52). Catalysed by hexosaminidase: 126981623, 126981624, 126981725, 126984238, 126984363, 126991198, 126995477, 127001653, 127007400, 127009228.
  trans-3-Chloroacrylic acid <=> trans-3-Chloroallyl aldehyde. trans-3-Chloroallyl aldehyde + H2O <=> trans-3-Chloroacrylic acid + 2 H+ (R05237, EC 1.2.1.3). Catalysed by aldehyde dehydrogenase (NAD+): 126987128, 126998479, Aldh.
  trans-3-Chloroallyl aldehyde <=> trans-3-Chloro-2-propene-1-ol. trans-3-Chloro-2-propene-1-ol + NAD+ <=> trans-3-Chloroallyl aldehyde + NADH + H+ (R05233, EC 1.1.1.1). Catalysed by S-(hydroxymethyl)glutathione dehydrogenase / alcohol dehydrogenase: Fdh.
  cis-3-Chloroacrylic acid <=> cis-3-Chloroallyl aldehyde. cis-3-Chloroallyl aldehyde + H2O <=> cis-3-Chloroacrylic acid + 2 H+ (R05238, EC 1.2.1.3). Catalysed by aldehyde dehydrogenase (NAD+): 126987128, 126998479, Aldh.
  cis-3-Chloroallyl aldehyde <=> cis-3-Chloro-2-propene-1-ol. cis-3-Chloro-2-propene-1-ol + NAD+ <=> cis-3-Chloroallyl aldehyde + NADH + H+ (R05234, EC 1.1.1.1). Catalysed by S-(hydroxymethyl)glutathione dehydrogenase / alcohol dehydrogenase: Fdh.
  Chloroacetic acid <=> Chloroacetaldehyde. Chloroacetaldehyde + NAD+ + H2O <=> Chloroacetic acid + NADH + H+ (R05286, EC 1.2.1.3). Catalysed by aldehyde dehydrogenase (NAD+): 126987128, 126998479, Aldh.
  1-Phosphatidyl-1D-myo-inositol 3,5-bisphosphate <=> 1-Phosphatidyl-1D-myo-inositol 3-phosphate. ATP + 1-Phosphatidyl-1D-myo-inositol 3-phosphate <=> ADP + 1-Phosphatidyl-1D-myo-inositol 3,5-bisphosphate (R05802, EC 2.7.1.150). Catalysed by 1-phosphatidylinositol-3-phosphate 5-kinase: fab1 (127002862).
  Forssman antigen <=> Globoside. H2O + Forssman antigen <=> N-Acetyl-D-galactosamine + Globoside (R05966, EC 3.2.1.49). Catalysed by alpha-N-acetylgalactosaminidase: 127004553, 127007411.
  Globo-H <=> Galactosylgloboside. GDP-L-fucose + Galactosylgloboside <=> GDP + Globo-H (R05968, EC 2.4.1.69). Catalysed by galactoside 2-L-fucosyltransferase 1/2: 126988039.
  L-Allothreonine <=> Glycine. L-Allothreonine <=> Glycine + Acetaldehyde (R06171, EC 4.1.2.48). Catalysed by threonine aldolase: 126987843, 126994317, 127006804.
  Gal-TypeIIA glycolipid <=> Type IIIH glycolipid. GDP-L-fucose + Gal-TypeIIA glycolipid <=> GDP + Type IIIH glycolipid (R06031, EC 2.4.1.69). Catalysed by galactoside 2-L-fucosyltransferase 1/2: 126988039.
  20-HETE <=> Arachidonate. Arachidonate + [Reduced NADPH---hemoprotein reductase] + Oxygen <=> 20-HETE + [Oxidized NADPH---hemoprotein reductase] + H2O (R07041, EC 1.14.14.80). Catalysed by long-chain fatty acid omega-monooxygenase: 126987972.
  11H-14,15-EETA <=> 15(S)-HPETE. 15(S)-HPETE <=> 11H-14,15-EETA (R07043, EC 1.14.14.1). Catalysed by cytochrome P450 family 2 subfamily J: 126984741, 126987539, 126992673.
  15(S)-HPETE <=> (15S)-15-Hydroxy-5,8,11-cis-13-trans-eicosatetraenoate. 2 Glutathione + 15(S)-HPETE <=> Glutathione disulfide + (15S)-15-Hydroxy-5,8,11-cis-13-trans-eicosatetraenoate + H2O (R07035, EC 1.11.1.12). Catalysed by phospholipid-hydroperoxide glutathione peroxidase: Gtpx.
  15(S)-HPETE <=> 15H-11,12-EETA (R07042, EC 1.14.14.1). Catalysed by cytochrome P450 family 2 subfamily J: 126984741, 126987539, 126992673.
  15H-11,12-EETA <=> 11,12,15-THETA. 15H-11,12-EETA + H2O <=> 11,12,15-THETA (R07044, EC 1.14.14.1). Catalysed by cytochrome P450 family 2 subfamily J: 126984741, 126987539, 126992673.
  11H-14,15-EETA <=> 11,14,15-THETA. 11H-14,15-EETA + H2O <=> 11,14,15-THETA (R07045, EC 1.14.14.1). Catalysed by cytochrome P450 family 2 subfamily J: 126984741, 126987539, 126992673.
  19(S)-HETE <=> Arachidonate. Arachidonate + [Reduced NADPH---hemoprotein reductase] + Oxygen <=> 19(S)-HETE + [Oxidized NADPH---hemoprotein reductase] + H2O (R07046, EC 1.14.14.1, 1.14.14.80). Catalysed by cytochrome P450 family 2 subfamily J: 126984741, 126987539, 126992673; long-chain fatty acid omega-monooxygenase: 126987972.
  9(10)-EpOME <=> Linoleate. Linoleate + Oxygen + NADPH + H+ <=> 9(10)-EpOME + NADP+ + H2O (R07055, EC 1.14.14.1). Catalysed by cytochrome P450 family 2 subfamily J: 126984741, 126987539, 126992673; cytochrome P450 family 3 subfamily A: 126981786, 126982537, 126985756, 126985761, 126998828, 126998829, 126998830, 126998831, 126998886, 126998887, 126998943.
  12(13)-EpOME <=> Linoleate. Linoleate + Oxygen + NADPH + H+ <=> 12(13)-EpOME + NADP+ + H2O (R07056, EC 1.14.14.1). Catalysed by cytochrome P450 family 2 subfamily J: 126984741, 126987539, 126992673; cytochrome P450 family 3 subfamily A: 126981786, 126982537, 126985756, 126985761, 126998828, 126998829, 126998830, 126998831, 126998886, 126998887, 126998943.
  1-(1-Alkenyl)-sn-glycero-3-phosphoethanolamine <=> O-1-Alk-1-enyl-2-acyl-sn-glycero-3-phosphoethanolamine. O-1-Alk-1-enyl-2-acyl-sn-glycero-3-phosphoethanolamine + H2O <=> 1-(1-Alkenyl)-sn-glycero-3-phosphoethanolamine + Carboxylate (R07379, EC 3.1.1.4). Catalysed by secretory phospholipase A2: 126981436, 126982119, 127008520; calcium-independent phospholipase A2: 126985711, iPLA2-VIA.
  1-(1-Alkenyl)-sn-glycero-3-phosphoethanolamine <=> 1-(1-Alkenyl)-sn-glycerol. 1-(1-Alkenyl)-sn-glycero-3-phosphoethanolamine + H2O <=> 1-(1-Alkenyl)-sn-glycerol + Ethanolamine phosphate (R07380, EC 3.1.4.-). Catalysed by ectonucleotide pyrophosphatase/phosphodiesterase family member 6: 126985422, 126992542, 126996743.
  1-(1-Alkenyl)-sn-glycero-3-phosphoethanolamine <=> 1-(1-Alkenyl)-sn-glycero-3-phosphate. 1-(1-Alkenyl)-sn-glycero-3-phosphoethanolamine + H2O <=> 1-(1-Alkenyl)-sn-glycero-3-phosphate + Ethanolamine (R07388, EC 3.1.4.39). Catalysed by lysophospholipase D: 127002743.
  9-cis-Retinol <=> 9-cis-Retinal. 9-cis-Retinol + NADP+ <=> 9-cis-Retinal + NADPH + H+ (R08383, EC 1.1.1.-). Catalysed by dehydrogenase/reductase SDR family member 4: 126995923; retinol dehydrogenase 11: 126985474; retinol dehydrogenase 12: 126987921, 126997473, 126998915.
  N-Acetyl-D-galactosamine <=> N-Acetyl-alpha-D-galactosamine 1-phosphate. N-Acetyl-D-galactosamine + ATP <=> N-Acetyl-alpha-D-galactosamine 1-phosphate + ADP (R08967, EC 2.7.1.157). Catalysed by N-acetylgalactosamine kinase: Galk (127006603).
  Chlorophyll b <=> Chlorophyllide b. Chlorophyll b + H2O <=> Chlorophyllide b + Phytol (R09068, EC 3.1.1.14). Catalysed by chlorophyllase: 126994043, 126995275.
  Links Long-chain acyl-CoA and CoA. Long-chain acyl-CoA + H2O <=> Long-chain fatty acid + CoA (R09450, EC 3.1.2.2). Catalysed by acyl-coenzyme A thioesterase 1/2/4: 126981741, 126988369, 126998796, 126999410, 126999411, 127001642.
  Prostaglandin F2alpha <=> Prostaglandin H2. Thioredoxin + Prostaglandin H2 <=> Thioredoxin disulfide + Prostaglandin F2alpha (R09506, EC 1.11.1.20). Catalysed by prostamide/prostaglandin F2alpha synthase: 127006528.
  Phosphatidylinositol-3,4,5-trisphosphate <=> 1-Phosphatidyl-1D-myo-inositol 3,4-bisphosphate. Phosphatidylinositol-3,4,5-trisphosphate + H2O <=> 1-Phosphatidyl-1D-myo-inositol 3,4-bisphosphate + Orthophosphate (R09827, EC 3.1.3.36). Catalysed by inositol polyphosphate 5-phosphatase INPP5B/F: Ocrl; inositol polyphosphate 5-phosphatase INPP5E: INPP5E; synaptojanin: Synj.
  Leukotriene C4 <=> Leukotriene D4. Leukotriene C4 + H2O <=> Leukotriene D4 + L-Glutamate (R09875, EC 3.4.19.14). Catalysed by gamma-glutamyltranspeptidase / glutathione hydrolase / leukotriene-C4 hydrolase: 126988004.
  2,3-Epoxymenaquinone <=> Menaquinol. 2,3-Epoxymenaquinone + Gla protein + H2O <=> Menaquinol + Gla protein precursor + CO2 + Oxygen (R09991, EC 4.1.1.90). Catalysed by vitamin K-dependent gamma-carboxylase: 126981087.
  2,3-Epoxymenaquinone <=> Menaquinone. 2,3-Epoxymenaquinone + Dithiothreitol <=> Menaquinone + Oxidized dithiothreitol + H2O (R09992, EC 1.17.4.4). Catalysed by vitamin-K-epoxide reductase (warfarin-sensitive): Vkor.
  N-Acetylaspartylglutamylglutamate <=> N-Acetylaspartylglutamate. N-Acetylaspartylglutamylglutamate + H2O <=> N-Acetylaspartylglutamate + L-Glutamate (R10688, EC 3.4.17.21). Catalysed by glutamate carboxypeptidase II (folate hydrolase 1): 126983983, 126987991, 127008952.
  N-Acetylaspartylglutamate <=> N-Acetyl-L-aspartate. N-Acetylaspartylglutamate + H2O <=> N-Acetyl-L-aspartate + L-Glutamate (R10687, EC 3.4.17.21). Catalysed by glutamate carboxypeptidase II (folate hydrolase 1): 126983983, 126987991, 127008952.
  Very-long-chain (3R)-3-hydroxyacyl-CoA <=> Very-long-chain 3-oxoacyl-CoA. Very-long-chain (3R)-3-hydroxyacyl-CoA + NADP+ <=> Very-long-chain 3-oxoacyl-CoA + NADPH + H+ (R10826, EC 1.1.1.330). Catalysed by 17beta-estradiol 17-dehydrogenase / very-long-chain 3-oxoacyl-CoA reductase: 126993676.
  Very-long-chain (3R)-3-hydroxyacyl-CoA <=> Very-long-chain trans-2,3-dehydroacyl-CoA. Very-long-chain (3R)-3-hydroxyacyl-CoA <=> Very-long-chain trans-2,3-dehydroacyl-CoA + H2O (R10827, EC 4.2.1.134). Catalysed by very-long-chain (3R)-3-hydroxyacyl-CoA dehydratase: Hacd1 (126996488), Hacd2 (127007066).
  1-Phosphatidyl-1D-myo-inositol 3,5-bisphosphate <=> 1-Phosphatidyl-1D-myo-inositol 5-phosphate. 1-Phosphatidyl-1D-myo-inositol 3,5-bisphosphate + H2O <=> 1-Phosphatidyl-1D-myo-inositol 5-phosphate + Orthophosphate (R10928, EC 3.1.3.95). Catalysed by myotubularin-related protein 1/2: mtm (127008276); myotubularin-related protein 3/4: 127008762; myotubularin-related protein 6/7/8: 126980866, 126993073; myotubularin-related protein 14: EDTP (126988620).
  1-Phosphatidyl-1D-myo-inositol 5-phosphate <=> 1-Phosphatidyl-D-myo-inositol 4,5-bisphosphate. ATP + 1-Phosphatidyl-1D-myo-inositol 5-phosphate <=> ADP + 1-Phosphatidyl-D-myo-inositol 4,5-bisphosphate (R05803, EC 2.7.1.149). Catalysed by 1-phosphatidylinositol-5-phosphate 4-kinase: PIP4K (126984161).
  (S)-2-Aminobutanoate <=> 2-Oxobutanoate. (S)-2-Aminobutanoate + 2-Oxoglutarate <=> 2-Oxobutanoate + L-Glutamate (R10991, EC 2.6.1.42). Catalysed by branched-chain amino acid aminotransferase: Bcat.
  (S)-2-Aminobutanoate <=> 2-Oxobutanoate. L-Alanine + 2-Oxobutanoate <=> Pyruvate + (S)-2-Aminobutanoate (R10992, EC 2.6.1.44). Catalysed by alanine-glyoxylate transaminase / (R)-3-amino-2-methylpropionate-pyruvate transaminase: 126998237, 126998245.
  (S)-2-Aminobutanoate <=> gamma-L-Glutamyl-L-2-aminobutyrate. ATP + L-Glutamate + (S)-2-Aminobutanoate <=> ADP + Orthophosphate + gamma-L-Glutamyl-L-2-aminobutyrate (R10993, EC 6.3.2.2). Catalysed by glutamate---cysteine ligase catalytic subunit: 126982022, 126990663, 126993587; glutamate---cysteine ligase regulatory subunit: Gclm.
  gamma-L-Glutamyl-L-2-aminobutyrate <=> Ophthalmate. ATP + gamma-L-Glutamyl-L-2-aminobutyrate + Glycine <=> ADP + Orthophosphate + Ophthalmate (R10994, EC 6.3.2.3). Catalysed by glutathione synthase: 126984184.
  1-Phosphatidyl-1D-myo-inositol 3,5-bisphosphate <=> 1-Phosphatidyl-1D-myo-inositol 3-phosphate. 1-Phosphatidyl-1D-myo-inositol 3,5-bisphosphate + H2O <=> 1-Phosphatidyl-1D-myo-inositol 3-phosphate + Orthophosphate (R12124, EC 3.1.3.-). Catalysed by phosphatidylinositol 3,5-bisphosphate 5-phosphatase: FIG4 (127004821).
  Polyprenol <=> Dolichol. Dolichol + NADP+ <=> Polyprenol + NADPH + H+ (R12299, EC 1.3.1.94). Catalysed by 3-oxo-5-alpha-steroid 4-dehydrogenase 3 / polyprenol reductase: 127008117.
  Dolichol <=> Dolichyl phosphate. CTP + Dolichol <=> CDP + Dolichyl phosphate (R01018, EC 2.7.1.108). Catalysed by dolichol kinase: Dolk (126980902).
  Dolichol <=> Dolichal. Dolichol + NADP+ <=> Dolichal + NADPH + H+ (R13403, EC 1.1.1.441). Catalysed by polyprenol dehydrogenase [NAD(P)H]: 127004349.
  Dolichal <=> ditrans,polycis-Polyprenal. Dolichal + NADP+ <=> ditrans,polycis-Polyprenal + NADPH + H+ (R13444, EC 1.3.1.94). Catalysed by 3-oxo-5-alpha-steroid 4-dehydrogenase 3 / polyprenol reductase: 127008117.
  C22972 <=> C22966 + Hexadecanoic acid. C22972 + H2O <=> C22966 + Hexadecanoic acid (R12687, EC 3.-.-.-). Catalysed by GPI inositol-deacylase: 126983595.
  (GalNAc)1 (GlcN)1 (Man)3 (EtN)2 (P)2 (protein)1 (Ino-P)1 <=> (Gal)1 (GalNAc)1 (GlcN)1 (Man)3 (EtN)2 (P)2 (protein)1 (Ino-P)1. UDP-D-galactose + G13350 <=> UDP + G13351 (R13391, EC 2.4.1.62). Catalysed by ganglioside galactosyltransferase: 126984679.
  Polyprenol <=> ditrans,polycis-Polyprenal. Polyprenol + NAD+ <=> ditrans,polycis-Polyprenal + NADH + H+ (R13402, EC 1.1.1.441). Catalysed by polyprenol dehydrogenase [NAD(P)H]: 127004349.
  Acyl-[acyl-carrier protein] + Malonyl-[acyl-carrier protein] <=> 3-Oxoacyl-[acyl-carrier protein] + CO2 + Acyl-carrier protein (R02768, EC 2.3.1.179). Catalysed by 3-oxoacyl-[acyl-carrier-protein] synthase II: 127005047.

[Other genes on the map]
  126985015: cytochrome b-c1 complex subunit Rieske, mitochondrial-like [K00411; EC 7.1.1.8]
  126989534: cytochrome b-c1 complex subunit Rieske, mitochondrial-like [K00411; EC 7.1.1.8]
  126992869: cytochrome b-c1 complex subunit Rieske, mitochondrial-like [K00411; EC 7.1.1.8]
  CYTB (3355545): cytochrome b [K00412]
  126996999: cytochrome c1, heme protein, mitochondrial-like [K00413]
  UQCR-C2 (127008887): cytochrome b-c1 complex subunit 2, mitochondrial-like [K00415]
  127001798: cytochrome b-c1 complex subunit 6, mitochondrial-like [K00416]
  126983715: cytochrome b-c1 complex subunit 7-like [K00417]
  127008525: acyl-CoA Delta-9 desaturase-like [K00507; EC 1.14.19.1]
  Hsepi (126997011): D-glucuronyl C5-epimerase B-like [K01793; EC 5.1.3.17]
  ATP8 (3355537): ATP synthase F0 subunit 8 [K02125]
  ATP6 (3355549): ATP synthase F0 subunit 6 [K02126]
  ATPsynB (127005018): ATP synthase subunit b, mitochondrial-like [K02127]
  ATPsynC (126995924): ATP synthase lipid-binding protein, mitochondrial-like [K02128]
  ATPsynF (126998535): putative ATP synthase subunit f, mitochondrial [K02130]
  126995372: ATP synthase-coupling factor 6, mitochondrial-like isoform X1 [K02131]
  blw (127001898): ATP synthase subunit alpha, mitochondrial-like [K02132]
  126986384: ATP synthase subunit beta, mitochondrial-like isoform X1 [K02133; EC 7.1.2.2]
  ATPsynbeta (127008879): ATP synthase subunit beta, mitochondrial [K02133; EC 7.1.2.2]
  ATPsyndelta (127007329): ATP synthase subunit delta, mitochondrial-like [K02134]
  ATPsyngamma (127005892): ATP synthase subunit gamma, mitochondrial-like [K02136]
  ATPsynO (126994218): ATP synthase subunit O, mitochondrial-like [K02137]
  126997865: ATP synthase subunit d, mitochondrial-like [K02138]
  ATPsynG (127007311): ATP synthase subunit g, mitochondrial-like [K02140]
  VhaSFD (126987938): V-type proton ATPase subunit H-like isoform X1 [K02144]
  126996790: V-type proton ATPase catalytic subunit A-like [K02145; EC 7.1.2.2]
  126996796: V-type proton ATPase catalytic subunit A-like [K02145; EC 7.1.2.2]
  VhaAC39-1 (126988753): V-type proton ATPase subunit d 1-like [K02146]
  Vha55 (126994638): V-type proton ATPase subunit B isoform X1 [K02147]
  Vha44 (126996061): V-type proton ATPase subunit C-like [K02148]
  126982133: V-type proton ATPase subunit D-like [K02149]
  Vha26 (127004884): V-type proton ATPase subunit E-like [K02150]
  126990999: V-type proton ATPase subunit F-like [K02151]
  126991001: V-type proton ATPase subunit F-like [K02151]
  Vha13 (126982457): V-type proton ATPase subunit G-like [K02152]
  126986410: V-type proton ATPase subunit e 2-like [K02153]
  126991310: V-type proton ATPase subunit e 2-like [K02153]
  126991675: V-type proton ATPase subunit e-like [K02153]
  Vha100-1 (126998957): V-type proton ATPase 116 kDa subunit a 1-like isoform X1 [K02154]
  127000479: V-type proton ATPase 116 kDa subunit a 1-like isoform X1 [K02154]
  126986380: V-type proton ATPase 16 kDa proteolipid subunit c [K02155]
  126987814: V-type proton ATPase 16 kDa proteolipid subunit c-like [K02155]
  COX1 (3355547): cytochrome c oxidase subunit I [K02256; EC 7.1.1.9]
  126984646: cytochrome c oxidase assembly protein COX11, mitochondrial-like [K02258]
  126984647: cytochrome c oxidase assembly protein COX11, mitochondrial-like [K02258]
  COX2 (3355548): cytochrome c oxidase subunit II [K02261]
  COX3 (3355538): cytochrome c oxidase subunit III [K02262]
  COX4 (127007080): cytochrome c oxidase subunit 4 isoform 1, mitochondrial-like [K02263]
  COX5A (127008396): cytochrome c oxidase subunit 5A, mitochondrial-like [K02264]
  127009171: cytochrome c oxidase subunit 5B, mitochondrial-like [K02265]
  levy (126981853): cytochrome c oxidase subunit 6A, mitochondrial-like [K02266]
  COX6B (126980466): cytochrome c oxidase subunit 6B2-like [K02267]
  126981819: cytochrome c oxidase subunit 6C-1-like [K02268]
  COX7A (126981735): cytochrome c oxidase subunit 7A, mitochondrial-like isoform X1 [K02270]
  126998534: uncharacterized protein LOC126998534 isoform X1 [K02270]
  126998536: cytochrome c oxidase subunit 7A1, mitochondrial-like [K02270]
  Oscillin (127006563): glucosamine-6-phosphate isomerase-like isoform X1 [K02564; EC 3.5.99.6]
  sfl (126997017): bifunctional heparan sulfate N-deacetylase/N-sulfotransferase 2-like isoform X1 [K02577; EC 3.5.1.-, 2.8.2.8]
  127004396: acetyl-coenzyme A transporter 1-like isoform X1 [K03372; EC 2.3.1.-]
  VhaPPA1-1 (127000666): V-type proton ATPase 21 kDa proteolipid subunit c''-like isoform X1 [K03661]
  126999398: V-type proton ATPase subunit S1-like [K03662]
  ND-18 (126981033): NADH dehydrogenase [ubiquinone] iron-sulfur protein 4, mitochondrial-like [K03937]
  ND-15 (126986639): NADH dehydrogenase [ubiquinone] iron-sulfur protein 5-like [K03938]
  ND-13A (126987884): NADH dehydrogenase [ubiquinone] iron-sulfur protein 6, mitochondrial-like [K03939]
  ND-B8 (127002668): NADH dehydrogenase [ubiquinone] 1 alpha subcomplex subunit 2-like [K03946]
  ND-MLRQ (127006566): cytochrome c oxidase subunit NDUFA4-like [K03948]
  ND-13B (127006952): NADH dehydrogenase [ubiquinone] 1 alpha subcomplex subunit 5-like [K03949]
  ND-B14 (126986136): NADH dehydrogenase [ubiquinone] 1 alpha subcomplex subunit 6-like [K03950]
  126989452: NADH dehydrogenase [ubiquinone] 1 alpha subcomplex subunit 7-like [K03951]
  ND-19 (126985308): NADH dehydrogenase [ubiquinone] 1 alpha subcomplex subunit 8-like [K03952]
  ND-39 (127001657): NADH dehydrogenase [ubiquinone] 1 alpha subcomplex subunit 9, mitochondrial-like [K03953]
  ND-42 (127007875): NADH dehydrogenase [ubiquinone] 1 alpha subcomplex subunit 10, mitochondrial-like [K03954]
  ND-ACP (126981506): acyl carrier protein, mitochondrial-like [K03955]
  ND-B14.7 (127005924): NADH dehydrogenase [ubiquinone] 1 alpha subcomplex subunit 11-like [K03956]
  126982946: NADH dehydrogenase [ubiquinone] 1 beta subcomplex subunit 2, mitochondrial-like [K03958]
  ND-B15 (126982657): NADH dehydrogenase [ubiquinone] 1 beta subcomplex subunit 4-like [K03960]
  ND-SGDH (126983510): NADH dehydrogenase [ubiquinone] 1 beta subcomplex subunit 5, mitochondrial-like [K03961]
  ND-B17 (126999042): uncharacterized protein LOC126999042 isoform X1 [K03962]
  ND-B18 (126992777): NADH dehydrogenase [ubiquinone] 1 beta subcomplex subunit 7-like [K03963]
  126997376: NADH dehydrogenase [ubiquinone] 1 beta subcomplex subunit 8, mitochondrial-like [K03964]
  126997393: NADH dehydrogenase [ubiquinone] 1 beta subcomplex subunit 8, mitochondrial-like [K03964]
  ND-B22 (126988741): NADH dehydrogenase [ubiquinone] 1 beta subcomplex subunit 9-like [K03965]
  ND-PDSW (127007660): NADH dehydrogenase [ubiquinone] 1 beta subcomplex subunit 10-like [K03966]
  ND-B14.5B (126985050): NADH dehydrogenase [ubiquinone] 1 subunit C2-like [K03968]
  GAA1 (126997426): glycosylphosphatidylinositol anchor attachment 1 protein-like [K05289]
  127009174: putative GPI-anchor transamidase [K05290]
  PIG-S (126998198): GPI transamidase component PIG-S-like [K05291]
  PIG-T (126987937): GPI transamidase component PIG-T-like isoform X1 [K05292]
  PIG-U (126998797): phosphatidylinositol glycan anchor biosynthesis class U protein-like isoform X1 [K05293]
  126982874: cytochrome c-like [K08738]
  126993946: carbohydrate sulfotransferase 13-like [K09672; EC 2.8.2.-]
  126993952: carbohydrate sulfotransferase 13-like [K09672; EC 2.8.2.-]
  127007569: carbohydrate sulfotransferase 11-like [K09672; EC 2.8.2.-]
  126996821: galactosylgalactosylxylosylprotein 3-beta-glucuronosyltransferase P-like [K10157; EC 2.4.1.135]
  127007256: galactosylgalactosylxylosylprotein 3-beta-glucuronosyltransferase P-like isoform X1 [K10157; EC 2.4.1.135]
  127009284: galactosylgalactosylxylosylprotein 3-beta-glucuronosyltransferase S-like isoform X1 [K10157; EC 2.4.1.135]
  sad (127004187): cytochrome P450 315a1, mitochondrial-like [K10722; EC 1.14.-.-]
  NP15.6 (126985243): NADH dehydrogenase [ubiquinone] 1 beta subcomplex subunit 11, mitochondrial-like [K11351]
  126996250: probable NADH dehydrogenase [ubiquinone] 1 alpha subcomplex subunit 12 [K11352]
  127004761: NADH dehydrogenase [ubiquinone] 1 alpha subcomplex subunit 12-like [K11352]
  ND-B16.6 (127006341): NADH dehydrogenase [ubiquinone] 1 alpha subcomplex subunit 13-like [K11353]
  127003492: pyruvate dehydrogenase protein X component, mitochondrial-like [K13997]
  127003512: pyruvate dehydrogenase protein X component, mitochondrial-like [K13997]
  126982510: cytochrome P450 307a1-like [K14939]
  126980280: 6-phosphofructo-2-kinase/fructose-2, 6-bisphosphatase 1-like isoform X1 [K19029; EC 2.7.1.105, 3.1.3.46]
  127003196: 6-phosphofructo-2-kinase/fructose-2, 6-bisphosphatase-like isoform X1 [K19029; EC 2.7.1.105, 3.1.3.46]
  126986955: aromatic-L-amino-acid decarboxylase-like isoform X1 [K22329; EC 4.1.1.25]

[Modules complete in this genome]
  Serine biosynthesis, glycerate-3P => serine (M00020)
  GABA (gamma-Aminobutyrate) shunt (M00027)
  C10-C20 isoprenoid biosynthesis, non-plant eukaryotes (M00367)
  Methionine degradation (M00035)
  Ubiquinone biosynthesis, eukaryotes, 4-hydroxybenzoate + polyprenyl-PP => ubiquinone (M00128)
  Pyrimidine degradation, uracil => beta-alanine, thymine => 3-aminoisobutanoate (M00046)
  De novo purine biosynthesis, PRPP + glutamine => IMP (M00048)
  Adenine ribonucleotide biosynthesis, IMP => ADP,ATP (M00049)
  Guanine ribonucleotide biosynthesis, IMP => GDP,GTP (M00050)
  Pyrimidine ribonucleotide biosynthesis, UMP => UDP/UTP,CDP/CTP (M00052)
  Inositol phosphate metabolism, PI=> PIP2 => Ins(1,4,5)P3 => Ins(1,3,4,5)P4 (M00130)
  Lysine degradation, lysine => saccharopine => acetoacetyl-CoA (M00032)
  Deoxyribonucleotide biosynthesis, ADP/GDP/CDP/UDP => dATP/dGTP/dCTP/dUTP (M00053)
  Methionine salvage pathway (M00034)
  Leucine degradation, leucine => acetoacetate + acetyl-CoA (M00036)
  beta-Oxidation, acyl-CoA synthesis (M00086)
  C1-unit interconversion, eukaryotes (M00141)
  NADH:ubiquinone oxidoreductase, mitochondria (M00142)
  Glycosaminoglycan biosynthesis, linkage tetrasaccharide (M00057)
  Glycosaminoglycan biosynthesis, chondroitin sulfate backbone (M00058)
  Glycosaminoglycan biosynthesis, heparan sulfate backbone (M00059)
  Cysteine biosynthesis, homocysteine + serine => cysteine (M00338)
  Tryptophan metabolism, tryptophan => kynurenine => 2-aminomuconate (M00038)
  Tyrosine degradation, tyrosine => homogentisate (M00044)
  Histidine degradation, histidine => N-formiminoglutamate => glutamate (M00045)
  NADH dehydrogenase (ubiquinone) Fe-S protein/flavoprotein complex, mitochondria (M00143)
  Succinate dehydrogenase (ubiquinone) (M00148)
  Citrate cycle, first carbon oxidation, oxaloacetate => 2-oxoglutarate (M00010)
  Citrate cycle, second carbon oxidation, 2-oxoglutarate => oxaloacetate (M00011)
  Glycolysis, core module involving three-carbon compounds (M00002)
  Gluconeogenesis, oxaloacetate => fructose-6P (M00003)
  Pentose phosphate pathway (Pentose phosphate cycle) (M00004)
  PRPP biosynthesis, ribose-5P => PRPP (M00005)
  Pentose phosphate pathway, oxidative phase, glucose-6P => ribulose-5P (M00006)
  Glycolysis (Embden-Meyerhof pathway), glucose => pyruvate (M00001)
  Glutathione biosynthesis, glutamate => glutathione (M00118)
  Fatty acid elongation in endoplasmic reticulum (M00415)
  Pentose phosphate pathway, non-oxidative phase, fructose-6P => ribose-5P (M00007)
  Citrate cycle (TCA cycle, Krebs cycle) (M00009)
  Proline biosynthesis, glutamate => proline (M00015)
  Coenzyme A biosynthesis, pantothenate => CoA (M00120)
  C5 isoprenoid biosynthesis, mevalonate pathway (M00095)
  Acylglycerol degradation (M00098)
  Sphingosine biosynthesis (M00099)
  Sphingosine degradation (M00100)
  Propanoyl-CoA metabolism, propanoyl-CoA => succinyl-CoA (M00741)
  Purine degradation, xanthine => urea (M00546)
  Cytochrome bc1 complex respiratory unit (M00151)
  UDP-Glc biosynthesis, Glc => UDP-Glc (M00549)
  Glycine cleavage system (M00621)
  Galactose degradation, Leloir pathway, galactose => alpha-D-glucose-1P (M00632)
  UDP-Gal biosynthesis, Gal => UDP-Gal (M00554)
  N-glycosylation by oligosaccharyltransferase (M00072)
  N-glycan precursor trimming (M00073)
  Chondroitin sulfate degradation (M00077)
  V-type ATPase, eukaryotes (M00160)
  Keratan sulfate degradation (M00079)
  Fatty acid biosynthesis, initiation (M00082)
  Fatty acid biosynthesis, elongation (M00083)
  Pyruvate oxidation, pyruvate => acetyl-CoA (M00307)
  Fatty acid elongation in mitochondria (M00085)
  beta-Oxidation (M00087)
  Triacylglycerol biosynthesis (M00089)
  Phosphatidylethanolamine (PE) biosynthesis, ethanolamine => PE (M00092)
  Ceramide biosynthesis (M00094)
  beta-Oxidation, peroxisome, VLCFA (M00861)
  Tetrahydrobiopterin biosynthesis, GTP => BH4 (M00842)
  Glycogen degradation, glycogen => glucose-6P (M00855)
  Glycogen biosynthesis, glucose-1P => glycogen/starch (M00854)
  Lipoic acid biosynthesis, eukaryotes, octanoyl-ACP => dihydrolipoyl-H (M00882)
  Lipoic acid biosynthesis, animals and bacteria, octanoyl-ACP => dihydrolipoyl-H => dihydrolipoyl-E2 (M00883)
  UDP-GlcNAc biosynthesis, eukaryotes, Fru-6P => UDP-GlcNAc (M00892)
  Pyrimidine deoxyribonucleotide biosynthesis, UDP => dTTP (M00938)
  Proline degradation, proline => glutamate (M00970)
  Proline metabolism (M00972)
  Guanine ribonucleotide degradation, GMP => Urate (M00959)
  Betaine metabolism, animals, betaine => glycine (M00974)
  Adenine ribonucleotide degradation, AMP => Urate (M00958)
  GDP-L-Fuc biosynthesis, GDP-Man => GDP-L-Fuc (M01016)
  UDP-GlcNAc biosynthesis, GlcNAc => UDP-GlcNAc (M01003)
  GDP-Man biosynthesis, Man => GDP-Man (M01015)
  GDP-L-Fuc biosynthesis, L-Fuc => GDP-L-Fuc (M01001)
  GDP-Man biosynthesis, Fru-6P => GDP-Man (M01000)

[Related pathways]
  Glycolysis / Gluconeogenesis; Citrate cycle (TCA cycle); Pentose phosphate pathway; Pentose and glucuronate interconversions; Fructose and mannose metabolism; Galactose metabolism; Ascorbate and aldarate metabolism; Fatty acid biosynthesis; Fatty acid elongation; Fatty acid degradation; Steroid biosynthesis; Ubiquinone and other terpenoid-quinone biosynthesis; Oxidative phosphorylation; Arginine biosynthesis; Purine metabolism; Caffeine metabolism; Pyrimidine metabolism; Alanine, aspartate and glutamate metabolism; Glycine, serine and threonine metabolism; Cysteine and methionine metabolism; Valine, leucine and isoleucine degradation; Valine, leucine and isoleucine biosynthesis; Lysine degradation; Arginine and proline metabolism; Histidine metabolism; Tyrosine metabolism; Phenylalanine metabolism; Tryptophan metabolism; Phenylalanine, tyrosine and tryptophan biosynthesis; beta-Alanine metabolism; Taurine and hypotaurine metabolism; Phosphonate and phosphinate metabolism; Selenocompound metabolism; D-Amino acid metabolism; Glutathione metabolism; Starch and sucrose metabolism; N-Glycan biosynthesis; Other glycan degradation; Mucin type O-glycan biosynthesis; Various types of N-glycan biosynthesis; Other types of O-glycan biosynthesis; Mannose type O-glycan biosynthesis; Amino sugar and nucleotide sugar metabolism; Glycosaminoglycan degradation; Glycosaminoglycan biosynthesis - chondroitin sulfate / dermatan sulfate; Glycosaminoglycan biosynthesis - keratan sulfate; Glycosaminoglycan biosynthesis - heparan sulfate / heparin; Glycerolipid metabolism; Inositol phosphate metabolism; Glycosylphosphatidylinositol (GPI)-anchor biosynthesis; Glycerophospholipid metabolism; Ether lipid metabolism; Arachidonic acid metabolism; Linoleic acid metabolism; alpha-Linolenic acid metabolism; Sphingolipid metabolism; Glycosphingolipid biosynthesis - lacto and neolacto series; Glycosphingolipid biosynthesis - globo and isoglobo series; Glycosphingolipid biosynthesis - ganglio series; Pyruvate metabolism; Glyoxylate and dicarboxylate metabolism; Propanoate metabolism; Butanoate metabolism; One carbon pool by folate; Thiamine metabolism; Riboflavin metabolism; Vitamin B6 metabolism; Nicotinate and nicotinamide metabolism; Pantothenate and CoA biosynthesis; Biotin metabolism; Lipoic acid metabolism; Folate biosynthesis; Retinol metabolism; Porphyrin metabolism; Terpenoid backbone biosynthesis; Nitrogen metabolism; Sulfur metabolism; Metabolism of xenobiotics by cytochrome P450; Insect hormone biosynthesis; Drug metabolism - cytochrome P450; Drug metabolism - other enzymes; Biosynthesis of unsaturated fatty acids
